Phenylalanine, tyrosine and tryptophan biosynthesis in Gluconacetobacter diazotrophicus PA1 5
Subsystem of KBase model GCF_000021325.1, a genome-scale metabolic model of Gluconacetobacter diazotrophicus PA1 5. It holds 18 reactions and 18 genes.
The model file names no subsystems; reactions are grouped by the subsystem or pathway that their identifiers have in BiGG, VMH, KEGG or MetaCyc, so a group may be only a fragment of its pathway.

1. ATP:shikimate 3-phosphotransferase (rxn01739_c0), EC 2.7.1.71
   ATP + Shikimate <=> ADP + H+ + 3-phosphoshikimate  (cytosol)
   Genes: aroB

2. Phosphoenolpyruvate:3-phosphoshikimate 5-O-(1-carboxyvinyl)-transferase (rxn02476_c0), EC 2.5.1.19
   Phosphoenolpyruvate + 3-phosphoshikimate <=> Phosphate + 5-O--1-Carboxyvinyl-3-phosphoshikimate  (cytosol)
   Genes: aroA

3. 5-O-(1-Carboxyvinyl)-3-phosphoshikimate phosphate-lyase (chorismate-forming) (rxn01255_c0), EC 4.2.3.5
   5-O--1-Carboxyvinyl-3-phosphoshikimate => Phosphate + Chorismate  (cytosol)
   Genes: aroC

4. Chorismate pyruvate-lyase (amino-accepting) (rxn00727_c0), EC 4.1.3.27
   L-Glutamine + Chorismate => Pyruvate + L-Glutamate + H+ + Anthranilate  (cytosol)
   Genes: GDIA_RS00810 and trpE

5. N-(5-Phospho-D-ribosyl)anthranilate:pyrophosphate phosphoribosyl-transferase (rxn00791_c0), EC 2.4.2.18
   Anthranilate + PRPP => PPi + H+ + N-5-phosphoribosyl-anthranilate  (cytosol)
   Genes: trpD

6. N-(5-Phospho-beta-D-ribosyl)anthranilate ketol-isomerase (rxn02508_c0), EC 5.3.1.24
   N-5-phosphoribosyl-anthranilate <=> 1-(2-carboxyphenylamino)-1-deoxyribulose 5-phosphate  (cytosol)
   Genes: GDIA_RS10255

7. 1-(2-Carboxyphenylamino)-1-deoxy-D-ribulose-5-phosphate carboxy-lyase(cyclizing) (rxn02507_c0), EC 4.1.1.48
   H+ + 1-(2-carboxyphenylamino)-1-deoxyribulose 5-phosphate => H2O + CO2 + Indoleglycerol phosphate  (cytosol)
   Genes: trpC

8. (1S,2R)-1-C-(indol-3-yl)glycerol 3-phosphate D-glyceraldehyde-3-phosphate-lyase (rxn01682_c0), EC 4.1.2.8, 4.2.1.20
   Indoleglycerol phosphate <=> Glyceraldehyde3-phosphate + indol  (cytosol)
   Genes: trpA and trpB

9. L-serine hydro-lyase (adding indole; L-tryptophan-forming) (rxn00474_c0), EC 4.2.1.122, 4.2.1.20
   L-Serine + indol => H2O + L-Tryptophan  (cytosol)
   Genes: trpA and trpB

10. chorismate pyruvate-lyase (amino-accepting; anthranilate-forming) (rxn00726_c0), EC 4.1.3.27
   NH3 + Chorismate => H2O + Pyruvate + H+ + Anthranilate  (cytosol)
   Genes: GDIA_RS00810 and trpE

11. Chorismate pyruvatemutase (rxn01256_c0), EC 5.4.99.5
   Chorismate => Prephenate  (cytosol)

12. Prephenate:NAD+ oxidoreductase(decarboxylating) (rxn01268_c0), EC 1.3.1.12
   NAD + Prephenate => NADH + CO2 + p-hydroxyphenylpyruvate  (cytosol)
   Genes: GDIA_RS09220 or GDIA_RS06830

13. Prephenate:NADP+ oxidoreductase(decarboxylating) (rxn01269_c0), EC 1.3.1.13
   NADP + Prephenate => NADPH + CO2 + p-hydroxyphenylpyruvate  (cytosol)
   Genes: GDIA_RS09220 or GDIA_RS06830

14. prephenate hydro-lyase (decarboxylating; phenylpyruvate-forming) (rxn01000_c0), EC 4.2.1.51, 4.2.1.91
   H+ + Prephenate => H2O + CO2 + Phenylpyruvate  (cytosol)
   Genes: GDIA_RS00530

15. Shikimate:NADP+ 3-oxidoreductase (rxn01740_c0), EC 1.1.1.25, 1.1.1.282
   NADP + Shikimate <=> NADPH + H+ + 3-Dehydroshikimate  (cytosol)
   Genes: GDIA_RS17020 and aroE

16. Phosphoenolpyruvate:D-erythrose-4-phosphate C-(1-carboxyvinyl)transferase (phosphate hydrolysing, 2-carboxy-2-oxoethyl-forming) (rxn01332_c0), EC 2.5.1.54, 4.1.2.15
   H2O + Phosphoenolpyruvate + D-Erythrose4-phosphate => Phosphate + DAHP  (cytosol)
   Genes: GDIA_RS02185

17. 2-Dehydro-3-deoxy-D-arabino-heptonate 7-phosphate phosphate-lyase (cyclyzing) (rxn02212_c0), EC 4.2.3.4
   DAHP => Phosphate + 5-Dehydroquinate  (cytosol)
   Genes: aroB

18. 3-Dehydroquinate hydro-lyase (rxn02213_c0), EC 4.2.1.10
   5-Dehydroquinate => H2O + 3-Dehydroshikimate  (cytosol)
   Genes: aroD or aroQ